Histidine metabolism in Roseburia hominis A2 183
Subsystem of AGORA2 Roseburia hominis A2 183, a genome-scale metabolic model of Roseburia hominis A2 183, version 2.01. It holds 11 reactions and 11 genes.

1. ATP phosphoribosyltransferase (ATPPRT), EC 2.4.2.17
   ATP + 5-Phospho-alpha-D-ribose 1-diphosphate → Diphosphate + 1-(5-Phosphoribosyl)-ATP  (cytosol)
   Genes: 585394.18.1496_2.peg or 585394.18.1497_1.peg

2. phosphoribosyl-ATP pyrophosphatase (PRATPP), EC 3.6.1.31
   H2O + 1-(5-Phosphoribosyl)-ATP → H+ + Diphosphate + 1-(5-Phosphoribosyl)-AMP  (cytosol)
   Genes: 585394.18.1500_5_4.peg

3. phosphoribosyl-AMP cyclohydrolase (PRAMPC), EC 3.5.4.19
   H2O + 1-(5-Phosphoribosyl)-AMP → 1-(5-Phosphoribosyl)-5-[(5-phosphoribosylamino)methylideneamino]imidazole-4-carboxamide  (cytosol)
   Genes: 585394.18.1500_5_4.peg

4. 1-(5-phosphoribosyl)-5-[(5-phosphoribosylamino)methylideneamino)imidazole-4-carboxamide isomerase (PRMICI), EC 5.3.1.16
   1-(5-Phosphoribosyl)-5-[(5-phosphoribosylamino)methylideneamino]imidazole-4-carboxamide ⇌ 5-[(5-phospho-1-deoxyribulos-1-ylamino)methylideneamino]-1-(5-phosphoribosyl)imidazole-4-carboxamide  (cytosol)
   Genes: 585394.18.1062_6.peg

5. Imidazole-glycerol-3-phosphate synthase (IG3PS), EC 2.4.2.-
   L-glutamine + 5-[(5-phospho-1-deoxyribulos-1-ylamino)methylideneamino]-1-(5-phosphoribosyl)imidazole-4-carboxamide → 5-Amino-1-(5-Phospho-D-ribosyl)imidazole-4-carboxamide + D-erythro-1-(Imidazol-4-yl)glycerol 3-phosphate + L-glutamate + H+  (cytosol)
   Genes: 585394.18.145_7.peg or 585394.18.2269_7.peg

6. imidazoleglycerol-phosphate dehydratase (IGPDH), EC 4.2.1.19
   D-erythro-1-(Imidazol-4-yl)glycerol 3-phosphate → H2O + 3-(Imidazol-4-yl)-2-oxopropyl phosphate  (cytosol)
   Genes: 585394.18.1499_8.peg

7. Histidinol-phosphate aminotransferase (EC 2.6.1.9) (HSTPTr)
   2-Oxoglutarate + L-Histidinol phosphate ⇌ L-glutamate + 3-(Imidazol-4-yl)-2-oxopropyl phosphate  (cytosol)
   Genes: 585394.18.2200_9.peg

8. histidinol-phosphatase (HISTP), EC 3.1.3.15
   H2O + L-Histidinol phosphate → L-Histidinol + phosphate  (cytosol)
   Genes: 585394.18.1037_11.peg

9. histidinol dehydrogenase (HISTD), EC 1.1.1.23
   H2O + L-Histidinol + 2 NAD+ → 3 H+ + L-histidine + 2 NADH  (cytosol)
   Genes: 585394.18.1498_15.peg

10. L-histidinol:NAD+ oxidoreductase (HISTDOX)
   L-Histidinol + NAD+ ⇌ H+ + L-Histidinal + NADH  (cytosol)
   Genes: g.26995.CDS.1480

11. L-histidinal:NAD+ oxidoreductase (HISTLOX)
   H2O + L-Histidinal + NAD+ → 2 H+ + L-histidine + NADH  (cytosol)
   Genes: g.26995.CDS.1480

Genes: 585394.18.1496_2.peg, 585394.18.1497_1.peg, 585394.18.1498_15.peg, g.26995.CDS.1480, 585394.18.1037_11.peg, 585394.18.2200_9.peg, 585394.18.145_7.peg, 585394.18.2269_7.peg, 585394.18.1499_8.peg, 585394.18.1500_5_4.peg, 585394.18.1062_6.peg